Path2Models BMID000000140361: Tryptophan metabolism
Organism: Leptospira interrogans serogroup Icterohaemorrhagiae serovar copenhageni (strain Fiocruz L1-130)
9 reactions and 16 genes.
The model assigns no subsystems; reactions are grouped by the KEGG pathway of their KEGG reaction, so a group may be only a fragment of its pathway. Arrows are two-way because the pipeline did not curate directions.

- H2O + crotonoyl-CoA(4-) <-> (S)-3-hydroxybutanoyl-CoA(4-) in the intracellular. (S)-3-Hydroxybutanoyl-CoA hydro-lyase (EC 4.2.1.-, 4.2.1.116, 4.2.1.17, 4.2.1.55), encoded by LIC_RS13460 or LIC_RS12770 or MetaCyc_GHQI_66_MONOMER or MetaCyc_GHQI_566_MONOMER or MetaCyc_GHQI_799_MONOMER or MetaCyc_GHQI_1667_MONOMER or MetaCyc_GHQI_2488_MONOMER or MetaCyc_GHQI_2622_MONOMER or MetaCyc_GHQI_2717_MONOMER.
- CoA + acetoacetyl-CoA(4-) <-> 2 acetyl-CoA(4-) in the intracellular. Acetyl-CoA:acetyl-CoA C-acetyltransferase (EC 2.3.1.16, 2.3.1.9), encoded by LIC_RS02070 or LIC_RS05035 or LIC_RS16980.
- 2 H(+) + 2 hydrogen peroxide + 2 superoxide + Cinnavalininate <-> 2 3-hydroxyanthranilate + 4 dioxygen in the intracellular. R02670 (EC 1.11.1.21, 1.11.1.6), encoded by LIC_RS10380.
- H(+) + (5-hydroxyindol-3-yl)acetate + hydrogen peroxide <-> (5-hydroxyindol-3-yl)acetaldehyde + H2O + dioxygen in the intracellular. 5-hydroxyindoleacetaldehyde:oxygen oxidoreductase (EC 1.2.3.1), encoded by LIC_RS14170.
- 2 H(+) + NADH(2-) + (5-hydroxyindol-3-yl)acetate <-> (5-hydroxyindol-3-yl)acetaldehyde + H2O + NAD(+) in the intracellular. 5-Hydroxyindoleacetaldehyde:NAD+ oxidoreductase (EC 1.2.1.3), encoded by LIC_RS14170.
- CoA + 2-oxoadipate(2-) + NAD(+) <-> NADH(2-) + CO(2) + glutaryl-CoA(5-) in the intracellular. 2-oxoadipate dehydrogenase complex (EC 1.2.1.52, 1.2.4.2, 1.8.1.4, 2.3.1.61), encoded by LIC_RS12655.
- H2O + indole-3-acetaldehyde + NAD(+) <-> 2 H(+) + NADH(2-) + indole-3-acetate in the intracellular. Indole-3-acetaldehyde:NAD+ oxidoreductase (EC 1.2.1.3), encoded by LIC_RS14170.
- H2O + indole-3-acetamide <-> NH4(+) + indole-3-acetate in the intracellular. Indole-3-acetamide amidohydrolase (EC 3.5.1.4), encoded by LIC_RS12225.
- H2O + quinolinate(2-) <-> cis,cis-2-amino-3-(3-oxoprop-1-enyl)but-2-enedioate in the intracellular. R04293, no gene assigned.

Genes: LIC_RS13460, LIC_RS12770, MetaCyc_GHQI_66_MONOMER, MetaCyc_GHQI_566_MONOMER, MetaCyc_GHQI_799_MONOMER, MetaCyc_GHQI_1667_MONOMER, MetaCyc_GHQI_2488_MONOMER, MetaCyc_GHQI_2622_MONOMER, MetaCyc_GHQI_2717_MONOMER, LIC_RS02070, LIC_RS05035, LIC_RS16980, LIC_RS10380, LIC_RS12655, LIC_RS14170, LIC_RS12225